Organism: Rattus norvegicus
Category: Metabolic

Description:
A triglyceride (TG, triacylglycerol, TAG, or triacylglyceride) is an ester derived from glycerol and three fatty acids. Triglycerides are the main constituents of body fat in humans and other animals, as well as vegetable fat. They are also present in the blood to enable the bidirectional transference of adipose fat and blood glucose from the liver, and are a major component of human skin oils (Wikipedia). De novo biosynthesis of triglycerides is also known as the phosphatidic acid pathway, and it is mainly associated with the liver and adipose tissue. All membrane-localized enzymes are coloured dark green in the image. First, dihydroxyacetone phosphate (or glycerone phosphate) from glycolysis is used by the cytosolic enzyme glycerol-3-phosphate dehydrogenase [NAD(+)] to synthesize sn-glycerol 3-phosphate. Second, the mitochondrial outer membrane enzyme glycerol-3-phosphate acyltransferase esterifies an acyl-group to the sn-1 position of sn-glycerol 3-phosphate to form 1-acyl-sn-glycerol 3-phosphate (lysophosphatidic acid or LPA). The next three steps are localized to the endoplasmic reticulum membrane. The enzyme 1-acyl-sn-glycerol-3-phosphate acyltransferase converts LPA into phosphatidic acid (1,2-diacyl-sn-glycerol 3-phosphate) by esterifying an acyl-group to the sn-2 position of the glycerol backbone. Next, magnesium-dependent phosphatidate phosphatase catalyzes the conversion of phosphatidic acid into diacylglycerol. Last, the enzyme diacylglycerol O-acyltransferase synthesizes triacylglycerol from diacylglycerol and a fatty acyl-CoA.

Proteins:
Glycerol-3-phosphate dehydrogenase [NAD(+)] (Gpd1l, D3ZAP9); Glycerol-3-phosphate acyltransferase 2, mitochondrial (Gpat2, D3ZI76); 1-acylglycerol-3-phosphate O-acyltransferase 1; Lipin 2; Diacylglycerol O-acyltransferase 1 (Dgat1, Q9ERM3)

Metabolites:
Coenzyme A; DG(22:0/22:0/0:0); Dihydroxyacetone phosphate; Docosanoyl-CoA; Glycerol 3-phosphate; Hydrogen Ion; Isotetradecanoyl-CoA; LPA(22:0/0:0); NAD; NADH; PA(22:0/22:0); Phosphate; TG(22:0/22:0/i-14:0); Water

Reactions and transport:
1. NADH + Dihydroxyacetone phosphate + Hydrogen Ion => NAD + Glycerol 3-phosphate; enzyme: Glycerol-3-phosphate dehydrogenase [NAD(+)], cytoplasmic (Gpd1l)
2. Docosanoyl-CoA + Glycerol 3-phosphate => Coenzyme A + LPA(22:0/0:0); enzyme: Glycerol-3-phosphate acyltransferase 2, mitochondrial (Gpat2)
3. Transport: LPA(22:0/0:0) [Mitochondrial Outer Membrane] => LPA(22:0/0:0) [Endoplasmic Reticulum Membrane]
4. Docosanoyl-CoA + LPA(22:0/0:0) => Coenzyme A + PA(22:0/22:0); enzyme: 1-acylglycerol-3-phosphate O-acyltransferase 1
5. PA(22:0/22:0) + Water => DG(22:0/22:0/0:0) + Phosphate; enzyme: Lipin 2
6. DG(22:0/22:0/0:0) + Isotetradecanoyl-CoA => Coenzyme A + TG(22:0/22:0/i-14:0); enzyme: Diacylglycerol O-acyltransferase (Dgat1)

Linked pathways:
Glycolysis via Dihydroxyacetone phosphate

Pathway: De Novo Triacylglycerol Biosynthesis TG(22:0/22:0/i-14:0) (SMP0106179, PW107220)